metacyc_16_0_correct_with_REVERSE (sthiele/pyasp): Reactions with no subsystem (part 3 of 38)
Organism: an organism or community that the file does not name
8224 reactions.

reaction | equation | compartment | EC | gene rule | PMID
_1.14.11.3-RXN: 1.14.11.3-RXN | oxygen: O2 + 2-oxoglutarate: C5H4O5 + deoxyuridine: C9H12N2O5 <-> CO2: CO2 + succinate: C4H4O4 + uridine: C9H12N2O6 | CCO-CYTOSOL | - | - | -
_1.14.11.9-RXN: 1.14.11.9-RXN | a flavanone: + 2-oxoglutarate: C5H4O5 + oxygen: O2 <-> a dihydroflavonol: + succinate: C4H4O4 + CO2: CO2 | CCO-CYTOSOL | - | - | -
RXN-9901 | 2-chloro-4-methyl-phenoxyacetate: C9H8O3Cl + 2-oxoglutarate: C5H4O5 + oxygen: O2 <-> 2-chloro-4-methylphenol: C7H7OCl + glyoxylate: C2HO3 + succinate: C4H4O4 + CO2: CO2 | CCO-CYTOSOL | - | - | -
RXN-12353: DNA oxidative demethylase | a methylated nucleobase within DNA: + oxygen: O2 + 2-oxoglutarate: C5H4O5 <-> H+: H + a nucleobase within DNA: + CO2: CO2 + formaldehyde: CH2O + succinate: C4H4O4 | CCO-CYTOSOL | - | - | -
THYMINE-DIOXYGENASE-RXN: Thymine,2-oxoglutarate:oxygen oxidoreductase (7-hydroxylating) | oxygen: O2 + 2-oxoglutarate: C5H4O5 + thymine: C5H6N2O2 <-> CO2: CO2 + succinate: C4H4O4 + 5-hydroxymethyluracil: C5H6N2O3 | CCO-CYTOSOL | - | - | -
RXN-10442 | 2-fluorobenzoate: C7H4O2F + NADH: C21H27N7O14P2 + H+: H + oxygen: O2 <-> catechol: C6H6O2 + fluoride: F + NAD+: C21H26N7O14P2 + CO2: CO2 | CCO-CYTOSOL | - | - | -
RXN-10443 | 2-bromobenzoate: C7H4O2Br + NADH: C21H27N7O14P2 + H+: H + oxygen: O2 <-> catechol: C6H6O2 + Br-: Br + NAD+: C21H26N7O14P2 + CO2: CO2 | CCO-CYTOSOL | - | - | -
RXN0-6549 | bromoacetate: C2H2O2Br + glutathione: C10H16N3O6S <-> H+: H + glutathione-S-acetate: C12H17N3O8S + Br-: Br | CCO-CYTOSOL | - | - | -
ALKYLHALIDASE-RXN: Bromochloromethane halidohydrolase | H2O: H2O + bromochloromethane: CH2ClBr <-> 2 H+: H + Br-: Br + chloride: Cl + formaldehyde: CH2O | CCO-CYTOSOL | - | - | -
RXN-10443_REVERSE | Br-: Br + catechol: C6H6O2 + CO2: CO2 + NAD+: C21H26N7O14P2 -> oxygen: O2 + 2-bromobenzoate: C7H4O2Br + H+: H + NADH: C21H27N7O14P2 | CCO-CYTOSOL | - | - | -
RXN-9837: 4-ethylphenol dehydrogenase | 3 H+: H + 4-vinylphenol: C8H8O + NAD+: C21H26N7O14P2 <-> 4-ethylphenol: C8H10O + NADH: C21H27N7O14P2 | CCO-CYTOSOL | - | - | -
RXN-9837_REVERSE | NADH: C21H27N7O14P2 + 4-ethylphenol: C8H10O -> 4-vinylphenol: C8H8O + 3 H+: H + NAD+: C21H26N7O14P2 | CCO-CYTOSOL | - | - | -
RXN-802_REVERSE | 4-vinylphenol: C8H8O + CO2: CO2 -> 4-coumarate: C9H7O3 + H+: H | CCO-CYTOSOL | - | - | -
_2.4.1.126-RXN: 2.4.1.126-RXN | UDP-D-glucose: C15H22N2O17P2 + 4-coumarate: C9H7O3 <-> H+: H + 4-O-beta-D-glucosyl-4-hydroxycinnamate: C15H17O8 + UDP: C9H11N2O12P2 | CCO-CYTOSOL | - | - | -
_2.4.1.126-RXN_REVERSE: 2.4.1.126-RXN_REVERSE | 4-O-beta-D-glucosyl-4-hydroxycinnamate: C15H17O8 + H+: H + UDP: C9H11N2O12P2 -> 4-coumarate: C9H7O3 + UDP-D-glucose: C15H22N2O17P2 | CCO-CYTOSOL | - | - | -
_4.3.1.23-RXN: 4.3.1.23-RXN | L-tyrosine: C9H11NO3 <-> H+: H + 4-coumarate: C9H7O3 + ammonia: H3N | CCO-CYTOSOL | - | - | -
_2.7.7.51-RXN: 2.7.7.51-RXN | ammonia: H3N + adenosine 5+-phosphosulfate: C10H12N5O10PS -> H+: H + adenosine 5+-phosphoramidate: C10H14N6O6P + sulfate: O4S | CCO-CYTOSOL | - | - | -
RXN-12584: adenosinee 5'-phosphoramidase | adenosine 5+-phosphoramidate: C10H14N6O6P + H2O: H2O <-> AMP: C10H12N5O7P + ammonium: H4N | CCO-CYTOSOL | - | - | -
BLASTICIDIN-S-DEAMINASE-RXN: Blasticidin-S aminohydrolase | H+: H + blasticidin-S: C17H27N8O5 + H2O: H2O <-> deaminohydroxyblasticidin S: C17H26N7O6 + ammonium: H4N | CCO-CYTOSOL | - | - | -
RXN-10033 | H+: H + 3-dehydroquinate: C7H9O6 + ammonium: H4N -> 4-aminobenzoate: C7H6NO2 + 4 H2O: H2O | CCO-CYTOSOL | - | - | -
RXN-12210 | 4-aminobenzoate: C7H6NO2 + oxygen: O2 + NADPH: C21H26N7O17P3 + H+: H <-> 4-hydroxylaminobenzoate: C7H6NO3 + H2O: H2O + NADP+: C21H25N7O17P3 | CCO-CYTOSOL | - | - | -
RXN-12213 | 4-hydroxylaminobenzoate: C7H6NO3 + oxygen: O2 <-> 4-nitrobenzoate: C7H4NO4 + H2O: H2O | CCO-CYTOSOL | - | - | -
RXN-12213_REVERSE | 4-nitrobenzoate: C7H4NO4 + H2O: H2O -> oxygen: O2 + 4-hydroxylaminobenzoate: C7H6NO3 | CCO-CYTOSOL | - | - | -
RXN-12210_REVERSE | H2O: H2O + NADP+: C21H25N7O17P3 + 4-hydroxylaminobenzoate: C7H6NO3 -> oxygen: O2 + H+: H + 4-aminobenzoate: C7H6NO2 + NADPH: C21H26N7O17P3 | CCO-CYTOSOL | - | - | -
_2-OCTAPRENYLPHENOL-HYDROX-RXN: 2-OCTAPRENYLPHENOL-HYDROX-RXN | 2-octaprenylphenol: C46H70O + oxygen: O2 + NADPH: C21H26N7O17P3 + H+: H -> 3-(all-trans-octaprenyl)benzene-1,2-diol: C46H70O2 + H2O: H2O + NADP+: C21H25N7O17P3 | CCO-CYTOSOL | - | - | -
RXN-4001 | H+: H + (+)-maackiain: C16H12O5 + NADPH: C21H26N7O17P3 + oxygen: O2 <-> (+)-6a-hydroxymaackiain: C16H12O6 + NADP+: C21H25N7O17P3 + H2O: H2O | CCO-CYTOSOL | - | - | -
RXN-4001_REVERSE | H2O: H2O + (+)-6a-hydroxymaackiain: C16H12O6 + NADP+: C21H25N7O17P3 -> (+)-maackiain: C16H12O5 + oxygen: O2 + H+: H + NADPH: C21H26N7O17P3 | CCO-CYTOSOL | - | - | -
RXN-11666 | indole-3-acetonitrile-cysteine conjugate: C13H13N3O2S + NADPH: C21H26N7O17P3 -> 4 H+: H + dihydrocamalexate: C12H9N2O2S + hydrogen cyanide: CHN + NADP+: C21H25N7O17P3 | CCO-CYTOSOL | - | - | -
THIOSULFATE-SULFURTRANSFERASE-RXN[CCO-CYTOSOL]-S2O3/HCN//SO3/HSCN/PROTON.39. | thiosulfate: HO3S2 + hydrogen cyanide: CHN -> sulfite: O3S + thiocyanate: CNS + 2 H+: H | CCO-CYTOSOL | - | - | -
RXN-9838 | 4 H+: H + GDP-mannuronate: C16H20N5O17P2 <-> GDP-guluronate: C16H24N5O17P2 | CCO-CYTOSOL | - | - | -
RXN-9838_REVERSE | GDP-guluronate: C16H24N5O17P2 -> 4 H+: H + GDP-mannuronate: C16H20N5O17P2 | CCO-CYTOSOL | - | - | -
RXN-9881 | 1,2,3-trichlorobenzene: C6H3Cl3 + oxygen: O2 + NADH: C21H27N7O14P2 + H+: H <-> 1,2,3-trichlorobenzene dihydrodiol: C6H5O2Cl3 + NAD+: C21H26N7O14P2 | CCO-CYTOSOL | - | - | -
RXN-9882 | 1,2,3-trichlorobenzene dihydrodiol: C6H5O2Cl3 + NAD+: C21H26N7O14P2 <-> 3,4,5-trichlorocatechol: C6H2O2Cl3 + NADH: C21H27N7O14P2 + 2 H+: H | CCO-CYTOSOL | - | - | -
RXN-9882_REVERSE | 3,4,5-trichlorocatechol: C6H2O2Cl3 + 2 H+: H + NADH: C21H27N7O14P2 -> 1,2,3-trichlorobenzene dihydrodiol: C6H5O2Cl3 + NAD+: C21H26N7O14P2 | CCO-CYTOSOL | - | - | -
RXN-9881_REVERSE | 1,2,3-trichlorobenzene dihydrodiol: C6H5O2Cl3 + NAD+: C21H26N7O14P2 -> oxygen: O2 + H+: H + 1,2,3-trichlorobenzene: C6H3Cl3 + NADH: C21H27N7O14P2 | CCO-CYTOSOL | - | - | -
RXN1A0-6322 | 2 H+: H + actinorhodin intermediate: C32H26O12 + FMN: C17H18N4O9P + NADH: C21H27N7O14P2 + oxygen: O2 -> actinorhodin: C32H26O14 + FMNH2: C17H21N4O9P + NAD+: C21H26N7O14P2 | CCO-CYTOSOL | - | - | -
RXN-9769 | dimethyl sulfone: C2H6O2S + oxygen: O2 + FMNH2: C17H21N4O9P -> 4 H+: H + methanesulfonate: CH3O3S + formaldehyde: CH2O + FMN: C17H18N4O9P | CCO-CYTOSOL | - | - | -
RXN-12886: pyrimidine oxygenase | thymine: C5H6N2O2 + oxygen: O2 + FMNH2: C17H21N4O9P <-> (Z)-2-methyl-ureidoacrylate peracid: C5H8N2O4 + FMN: C17H18N4O9P + H+: H | CCO-CYTOSOL | - | - | -
RXN-12896: (Z)-2-methylureidoacrylate-peracid amidohydrolase | (Z)-2-methyl-ureidoacrylate peracid: C5H8N2O4 + H2O: H2O -> (Z)-2-methyl-peroxyaminoacrylate: C4H7NO3 + carbamate: CH2NO2 + H+: H | CCO-CYTOSOL | - | - | -
RXN-12895_REVERSE | CO2: CO2 + ammonia: H3N + (Z)-2-methyl-peroxyaminoacrylate: C4H7NO3 -> H2O: H2O + (Z)-2-methyl-ureidoacrylate peracid: C5H8N2O4 | CCO-CYTOSOL | - | - | -
RXN-12886_REVERSE | H+: H + FMN: C17H18N4O9P + (Z)-2-methyl-ureidoacrylate peracid: C5H8N2O4 -> thymine: C5H6N2O2 + FMNH2: C17H21N4O9P + oxygen: O2 | CCO-CYTOSOL | - | - | -
RXN-9293: (2S)-2-amino-4-deoxychorismate:FMN oxidoreductase | 2-amino-4-deoxy-chorismate: C10H10NO5 + FMN: C17H18N4O9P <-> 3-(1-carboxyvinyloxy)anthranilate: C10H7NO5 + FMNH2: C17H21N4O9P | CCO-CYTOSOL | - | - | -
RXN-9293_REVERSE | FMNH2: C17H21N4O9P + 3-(1-carboxyvinyloxy)anthranilate: C10H7NO5 -> FMN: C17H18N4O9P + 2-amino-4-deoxy-chorismate: C10H10NO5 | CCO-CYTOSOL | - | - | -
RIBOFLAVIN-PHOSPHOTRANSFERASE-RXN: D-Glucose-1-phosphate:riboflavin 5'-phosphotransferase | riboflavin: C17H19N4O6 + alpha-D-glucose 1-phosphate: C6H11O9P <-> FMN: C17H18N4O9P + beta-D-glucose: C6H12O6 | CCO-CYTOSOL | - | - | -
RXN-9510_REVERSE | 2 H+: H + FMN: C17H18N4O9P + NADH: C21H27N7O14P2 -> FMNH2: C17H21N4O9P + NAD+: C21H26N7O14P2 | CCO-CYTOSOL | - | - | -
_3OHSTEROXRED-RXN: 3OHSTEROXRED-RXN | 3-oxo-deoxycholyl-CoA: C45H68N7O19P3S + NADH: C21H27N7O14P2 + H+: H <-> deoxycholyl-CoA: C45H70N7O19P3S + NAD+: C21H26N7O14P2 | CCO-CYTOSOL | - | - | -
BACOAHYDRO-RXN: deoxycholoyl-CoA hydrolase | deoxycholyl-CoA: C45H70N7O19P3S + H2O: H2O -> H+: H + deoxycholate: C24H39O4 + coenzyme A: C21H32N7O16P3S | CCO-CYTOSOL | - | - | -
RXN-10674 | an apo-AsbD protein: + coenzyme A: C21H32N7O16P3S -> adenosine 3+,5+-bisphosphate: C10H11N5O10P2 + a holo-AsbD protein: | CCO-CYTOSOL | - | - | -
RXN-10868 | (22R,23R)-28-homobrassinolide: C29H50O6 + phosphoadenosine-5+-phosphosulfate: C10H11N5O13P2S <-> a (22R,23R)-28-homobrassinolide sulfate: + adenosine 3+,5+-bisphosphate: C10H11N5O10P2 | CCO-CYTOSOL | - | - | -
RXN-10868_REVERSE | a (22R,23R)-28-homobrassinolide sulfate: + adenosine 3+,5+-bisphosphate: C10H11N5O10P2 -> (22R,23R)-28-homobrassinolide: C29H50O6 + phosphoadenosine-5+-phosphosulfate: C10H11N5O13P2S | CCO-CYTOSOL | - | - | -
RXN-10869 | (22R,23R)-28-homobrassinolide: C29H50O6 + phosphoadenosine-5+-phosphosulfate: C10H11N5O13P2S <-> H+: H + (22R,23R)-28-homobrassinolide-22-sulfate: C29H49O9S + adenosine 3+,5+-bisphosphate: C10H11N5O10P2 | CCO-CYTOSOL | - | - | -
RXN-10869_REVERSE | H+: H + (22R,23R)-28-homobrassinolide-22-sulfate: C29H49O9S + adenosine 3+,5+-bisphosphate: C10H11N5O10P2 -> (22R,23R)-28-homobrassinolide: C29H50O6 + phosphoadenosine-5+-phosphosulfate: C10H11N5O13P2S | CCO-CYTOSOL | - | - | -
RXN-10873 | (22R,23R)-28-homocastasterone: C29H50O5 + phosphoadenosine-5+-phosphosulfate: C10H11N5O13P2S <-> a (22R,23R)-28-homocastasterone sulfate: + adenosine 3+,5+-bisphosphate: C10H11N5O10P2 | CCO-CYTOSOL | - | - | -
RXN-10873_REVERSE | a (22R,23R)-28-homocastasterone sulfate: + adenosine 3+,5+-bisphosphate: C10H11N5O10P2 -> (22R,23R)-28-homocastasterone: C29H50O5 + phosphoadenosine-5+-phosphosulfate: C10H11N5O13P2S | CCO-CYTOSOL | - | - | -
RXN-10874 | (22R,23R)-28-homocastasterone: C29H50O5 + phosphoadenosine-5+-phosphosulfate: C10H11N5O13P2S <-> H+: H + (22R,23R)-28-homocastasterone-22-O-sulfate: C29H49O8S + adenosine 3+,5+-bisphosphate: C10H11N5O10P2 | CCO-CYTOSOL | - | - | -
RXN-10874_REVERSE | H+: H + adenosine 3+,5+-bisphosphate: C10H11N5O10P2 + (22R,23R)-28-homocastasterone-22-O-sulfate: C29H49O8S -> (22R,23R)-28-homocastasterone: C29H50O5 + phosphoadenosine-5+-phosphosulfate: C10H11N5O13P2S | CCO-CYTOSOL | - | - | -
RXN-10878 | 24-epibrassinolide: C28H48O6 + phosphoadenosine-5+-phosphosulfate: C10H11N5O13P2S <-> a 24-epibrassinolide sulfate: + adenosine 3+,5+-bisphosphate: C10H11N5O10P2 | CCO-CYTOSOL | - | - | -
RXN-10878_REVERSE | adenosine 3+,5+-bisphosphate: C10H11N5O10P2 + a 24-epibrassinolide sulfate: -> 24-epibrassinolide: C28H48O6 + phosphoadenosine-5+-phosphosulfate: C10H11N5O13P2S | CCO-CYTOSOL | - | - | -
RXN-10879 | 24-epicathasterone: C28H48O3 + phosphoadenosine-5+-phosphosulfate: C10H11N5O13P2S <-> a 24-epicathasterone sulfate: + adenosine 3+,5+-bisphosphate: C10H11N5O10P2 | CCO-CYTOSOL | - | - | -
RXN-10879_REVERSE | a 24-epicathasterone sulfate: + adenosine 3+,5+-bisphosphate: C10H11N5O10P2 -> 24-epicathasterone: C28H48O3 + phosphoadenosine-5+-phosphosulfate: C10H11N5O13P2S | CCO-CYTOSOL | - | - | -
RXN-10880 | 24-epicathasterone: C28H48O3 + phosphoadenosine-5+-phosphosulfate: C10H11N5O13P2S <-> H+: H + 24-epicathasterone-22-O-sulfate: C28H47O6S + adenosine 3+,5+-bisphosphate: C10H11N5O10P2 | CCO-CYTOSOL | - | - | -
RXN-10880_REVERSE | 24-epicathasterone-22-O-sulfate: C28H47O6S + H+: H + adenosine 3+,5+-bisphosphate: C10H11N5O10P2 -> 24-epicathasterone: C28H48O3 + phosphoadenosine-5+-phosphosulfate: C10H11N5O13P2S | CCO-CYTOSOL | - | - | -
RXN-701 | phosphoadenosine-5+-phosphosulfate: C10H11N5O13P2S + NADPH: C21H26N7O17P3 <-> adenosine 3+,5+-bisphosphate: C10H11N5O10P2 + H+: H + sulfite: O3S + NADP+: C21H25N7O17P3 | CCO-CYTOSOL | - | - | -
RXN-5482 | UDP-D-glucose: C15H22N2O17P2 + H+: H + NADPH: C21H26N7O17P3 <-> UDP-L-rhamnose: C15H22N2O16P2 + NADP+: C21H25N7O17P3 + H2O: H2O | CCO-CYTOSOL | - | - | -
RXN-8697: cyclohexane hydroxylase | H+: H + cyclohexane: C6H12 + oxygen: O2 + NADPH: C21H26N7O17P3 <-> cyclohexanol: C6H12O + H2O: H2O + NADP+: C21H25N7O17P3 | CCO-CYTOSOL | - | - | -
RXN-8697_REVERSE | cyclohexanol: C6H12O + H2O: H2O + NADP+: C21H25N7O17P3 -> oxygen: O2 + H+: H + cyclohexane: C6H12 + NADPH: C21H26N7O17P3 | CCO-CYTOSOL | - | - | -
RXN-12182 | a hydroxylated tetraketide alpha-pyrone: + 2 NADPH: C21H26N7O17P3 -> a polyhydroxylated tetraketide alpha-pyrone: + 2 NADP+: C21H25N7O17P3 | CCO-CYTOSOL | - | - | -
RXN-8794 | geranylgeranyl-bacteriopheophytin: C55H69N4O6 + NADPH: C21H26N7O17P3 + H+: H <-> dihydrogeranylgeranyl-bacteriopheophytin: C55H71N4O6 + NADP+: C21H25N7O17P3 | CCO-CYTOSOL | - | - | -
RXN-8795 | dihydrogeranylgeranyl-bacteriopheophytin: C55H71N4O6 + NADPH: C21H26N7O17P3 + H+: H <-> tetrahydrogeranylgeranyl-bacteriopheophytin: C55H73N4O6 + NADP+: C21H25N7O17P3 | CCO-CYTOSOL | - | - | -
RXN-8796 | tetrahydrogeranylgeranyl-bacteriopheophytin: C55H73N4O6 + NADPH: C21H26N7O17P3 + H+: H <-> bacteriopheophytin a: C55H75N4O6 + NADP+: C21H25N7O17P3 | CCO-CYTOSOL | - | - | -
RXN-8796_REVERSE | NADP+: C21H25N7O17P3 + bacteriopheophytin a: C55H75N4O6 -> H+: H + tetrahydrogeranylgeranyl-bacteriopheophytin: C55H73N4O6 + NADPH: C21H26N7O17P3 | CCO-CYTOSOL | - | - | -
RXN-8795_REVERSE | tetrahydrogeranylgeranyl-bacteriopheophytin: C55H73N4O6 + NADP+: C21H25N7O17P3 -> H+: H + dihydrogeranylgeranyl-bacteriopheophytin: C55H71N4O6 + NADPH: C21H26N7O17P3 | CCO-CYTOSOL | - | - | -
RXN-8794_REVERSE | NADP+: C21H25N7O17P3 + dihydrogeranylgeranyl-bacteriopheophytin: C55H71N4O6 -> geranylgeranyl-bacteriopheophytin: C55H69N4O6 + H+: H + NADPH: C21H26N7O17P3 | CCO-CYTOSOL | - | - | -
RXN-5481: rxn02735 | H+: H + UDP-4-dehydro-6-deoxy-D-glucose: C15H20N2O16P2 + NADPH: C21H26N7O17P3 -> UDP-L-rhamnose: C15H22N2O16P2 + NADP+: C21H25N7O17P3 | CCO-CYTOSOL | - | - | -
RXN-12680: CYP88D6 | beta-amyrin: C30H50O + 2 oxygen: O2 + 2 NADPH: C21H26N7O17P3 + 2 H+: H <-> 11-oxo-beta-amyrin: C30H48O2 + 3 H2O: H2O + 2 NADP+: C21H25N7O17P3 | CCO-CYTOSOL | - | - | -
RXN-12680_REVERSE | 3 H2O: H2O + 2 NADP+: C21H25N7O17P3 + 11-oxo-beta-amyrin: C30H48O2 -> beta-amyrin: C30H50O + 2 oxygen: O2 + 2 H+: H + 2 NADPH: C21H26N7O17P3 | CCO-CYTOSOL | - | - | -
RXN-9924 | beta-amyrin: C30H50O -> avenacin: C55H83NO21 | CCO-CYTOSOL | - | - | -
RXN-8815 | 2 H+: H + nitrobenzene: C6H5NO2 + 2 NADPH: C21H26N7O17P3 -> hydroxyaminobenzene: C6H7NO + 2 NADP+: C21H25N7O17P3 + H2O: H2O | CCO-CYTOSOL | - | - | -
_5.4.4.1-RXN: 5.4.4.1-RXN | hydroxyaminobenzene: C6H7NO -> 2-aminophenol: C6H7NO | CCO-CYTOSOL | - | - | -
RXN0-6511 | 2-oxepin-2(3H)-ylideneacetyl-CoA: C29H38N7O18P3S + NADP+: C21H25N7O17P3 + 2 H2O: H2O <-> 3-oxo-5,6-dehydrosuberyl-CoA: C29H39N7O20P3S + NADPH: C21H26N7O17P3 + 2 H+: H | CCO-CYTOSOL | - | - | -
RXN0-6511_REVERSE | 3-oxo-5,6-dehydrosuberyl-CoA: C29H39N7O20P3S + 2 H+: H + NADPH: C21H26N7O17P3 -> 2 H2O: H2O + NADP+: C21H25N7O17P3 + 2-oxepin-2(3H)-ylideneacetyl-CoA: C29H38N7O18P3S | CCO-CYTOSOL | - | - | -
RXN0-6510_REVERSE | 2-oxepin-2(3H)-ylideneacetyl-CoA: C29H38N7O18P3S -> 2-(1,2-epoxy-1,2-dihydrophenyl)acetyl-CoA: C29H38N7O18P3S | CCO-CYTOSOL | - | - | -
R303-RXN | an oxidized nitroaromatic compound: + NADPH: C21H26N7O17P3 <-> a reduced nitroaromatic compound: + NADP+: C21H25N7O17P3 | CCO-CYTOSOL | - | - | -
L-XYLOSE-1-DEHYDROGENASE-RXN: L-xylose 1-dehydrogenase | NADP+: C21H25N7O17P3 + L-xylose: C5H10O5 <-> H+: H + NADPH: C21H26N7O17P3 + L-xylono-1,4-lactone: C5H8O5 | CCO-CYTOSOL | - | - | -
L-XYLOSE-1-DEHYDROGENASE-RXN_REVERSE | L-xylono-1,4-lactone: C5H8O5 + H+: H + NADPH: C21H26N7O17P3 -> NADP+: C21H25N7O17P3 + L-xylose: C5H10O5 | CCO-CYTOSOL | - | - | -
MEVALDATE-REDUCTASE-NADPH-RXN: (R)-Mevalonate:NADP+ oxidoreductase | NADP+: C21H25N7O17P3 + (R)-mevalonate: C6H11O4 <-> H+: H + NADPH: C21H26N7O17P3 + mevaldate: C6H9O4 | CCO-CYTOSOL | - | - | -
MEVALDATE-REDUCTASE-RXN: (R)-Mevalonate:NAD+ oxidoreductase | NAD+: C21H26N7O14P2 + (R)-mevalonate: C6H11O4 <-> H+: H + NADH: C21H27N7O14P2 + mevaldate: C6H9O4 | CCO-CYTOSOL | - | - | -
MEVALDATE-REDUCTASE-NADPH-RXN_REVERSE | mevaldate: C6H9O4 + H+: H + NADPH: C21H26N7O17P3 -> NADP+: C21H25N7O17P3 + (R)-mevalonate: C6H11O4 | CCO-CYTOSOL | - | - | -
_1.1.1.34-RXN: 1.1.1.34-RXN | 2 NADP+: C21H25N7O17P3 + coenzyme A: C21H32N7O16P3S + (R)-mevalonate: C6H11O4 <-> 2 H+: H + 2 NADPH: C21H26N7O17P3 + (S)-3-hydroxy-3-methylglutaryl-CoA: C27H39N7O20P3S | CCO-CYTOSOL | - | - | -
RXN-8968: propionyl-coA synthase | H+: H + 3-hydroxypropionate: C3H5O3 + ATP: C10H12N5O13P3 + coenzyme A: C21H32N7O16P3S + NADPH: C21H26N7O17P3 -> propanoyl-CoA: C24H36N7O17P3S + AMP: C10H12N5O7P + diphosphate: HO7P2 + H2O: H2O + NADP+: C21H25N7O17P3 | CCO-CYTOSOL | - | - | -
_2.7.4.10-RXN: 2.7.4.10-RXN | a nucleoside triphosphate: + AMP: C10H12N5O7P <-> a nucleoside diphosphate: + ADP: C10H12N5O10P2 | CCO-CYTOSOL | - | - | -
ALKYLGLYCEROL-KINASE-RXN: 1-alkylglycerol kinase (phosphorylating) | 1-alkyl-sn-glycerol: + ATP: C10H12N5O13P3 <-> a 1-alkyl-sn-glycerol-3-phosphate: + ADP: C10H12N5O10P2 + H+: H | CCO-CYTOSOL | - | - | -
ALKYLGLYCERONE-KINASE-RXN: ATP:O-alkylglycerone phosphotransferase | H+: H + O-alkylglycerone: + ATP: C10H12N5O13P3 <-> O-alkylglycerone phosphate: + ADP: C10H12N5O10P2 | CCO-CYTOSOL | - | - | -
RXN-10948 | D-myo-inositol (4,5)-bisphosphate: C6H10O12P2 + ATP: C10H12N5O13P3 <-> H+: H + D-myo-inositol (1,4,5)-trisphosphate: C6H9O15P3 + ADP: C10H12N5O10P2 | CCO-CYTOSOL | - | - | -
RXN-10957 | a 1-phosphatidyl-1D-myo-inositol 3-phosphate: + ATP: C10H12N5O13P3 <-> a 1-phosphatidyl-1D-myo-inositol 3,4-bisphosphate: + ADP: C10H12N5O10P2 + H+: H | CCO-CYTOSOL | - | - | -
ASCORBATE-PHOSPHORYLATION-RXN: ascorbate phosphorylation | L-ascorbate: C6H7O6 + ATP: C10H12N5O13P3 <-> H+: H + 2-phospho-L-ascorbate: C6H6O9P + ADP: C10H12N5O10P2 | CCO-CYTOSOL | - | - | -
BETA-GLUCOSIDE-KINASE-RXN: ATP:cellobiose 6-phosphotransferase | cellobiose: C12H22O11 + ATP: C10H12N5O13P3 <-> H+: H + 6-phospho-beta-D-glucosyl-(1,4)-D-glucose: C12H21O14P + ADP: C10H12N5O10P2 | CCO-CYTOSOL | - | - | -
CERAMIDE-KINASE-RXN: ATP:ceramide 1-phosphotransferase | a ceramide: + ATP: C10H12N5O13P3 <-> ceramide 1-phosphate: + ADP: C10H12N5O10P2 + H+: H | CCO-CYTOSOL | - | - | -
RXN-9297: ATP:N-acetyl-D-hexosamine 1-phosphotransferase | an N-acetyl-D-hexosamine: C8H15NO6 + ATP: C10H12N5O13P3 <-> an N-acetyl-alpha-D-hexosamine-1-phosphate: C8H14NO9P + ADP: C10H12N5O10P2 + H+: H | CCO-CYTOSOL | - | - | -
D-ARABINOKINASE-RXN: ATP:D-arabinose 5-phosphotransferase | D-arabinose: C5H10O5 + ATP: C10H12N5O13P3 <-> H+: H + D-arabinose 5-phosphate: C5H9O8P + ADP: C10H12N5O10P2 | CCO-CYTOSOL | - | - | -
POLYNUCLEOTIDE-5-HYDROXYL-KINASE-RXN: 5'-hydroxyl RNA kinase | a 5+-Dephospho-DNA: + ATP: C10H12N5O13P3 <-> a 5+-phospho-DNA: + ADP: C10H12N5O10P2 | CCO-CYTOSOL | - | - | -
ERYTHRITOL-KINASE-RXN: ATP:erythritol 4-phosphotransferase | erythritol: C4H10O4 + ATP: C10H12N5O13P3 <-> H+: H + D-erythritol-4-phosphate: C4H9O7P + ADP: C10H12N5O10P2 | CCO-CYTOSOL | - | - | -
RXN0-6564: 4-hydroxythreonine kinase | 4-hydroxy-L-threonine: C4H9NO4 + ATP: C10H12N5O13P3 <-> H+: H + 4-phospho-hydroxy-L-threonine: C4H8NO7P + ADP: C10H12N5O10P2 | CCO-CYTOSOL | - | - | -
RXN-12304 | (2E,6E)-farnesol: C15H26O + ATP: C10H12N5O13P3 <-> H+: H + 2-trans,-6-trans-farnesyl monophosphate: C15H25O4P + ADP: C10H12N5O10P2 | CCO-CYTOSOL | - | - | -
RXN-12307 | geraniol: C10H18O + ATP: C10H12N5O13P3 <-> geranyl monophosphate: C10H17O4P + ADP: C10H12N5O10P2 + H+: H | CCO-CYTOSOL | - | - | -
RXN-12325 | geranylgeraniol: C20H34O + ATP: C10H12N5O13P3 <-> H+: H + all-trans-geranyl-geranyl monophosphate: C20H33O4P + ADP: C10H12N5O10P2 | CCO-CYTOSOL | - | - | -
_2.7.1.145-RXN: 2.7.1.145-RXN | a deoxynucleoside: + ATP: C10H12N5O13P3 <-> a deoxyribonucleoside monophosphate: + ADP: C10H12N5O10P2 | CCO-CYTOSOL | - | - | -
_2.7.1.157-RXN: 2.7.1.157-RXN | ATP: C10H12N5O13P3 + N-acetyl-alpha-D-galactosamine: C8H15NO6 <-> H+: H + ADP: C10H12N5O10P2 + N-acetyl-alpha-D-galactosamine 1-phosphate: C8H14NO9P | CCO-CYTOSOL | - | - | -
_2.7.1.88-RXN: 2.7.1.88-RXN | dihydrostreptomycin 6-phosphate: C21H43N7O15P + ATP: C10H12N5O13P3 <-> H+: H + dihydrostreptomycin 3+-alpha-6-bisphosphate: C21H42N7O18P2 + ADP: C10H12N5O10P2 | CCO-CYTOSOL | - | - | -
STREPTOMYCIN-3-KINASE-RXN: ATP:streptomycin 3''-phosphotransferase | streptomycin: C21H42N7O12 + ATP: C10H12N5O13P3 <-> H+: H + streptomycin 3++-phosphate: C21H41N7O15P + ADP: C10H12N5O10P2 | CCO-CYTOSOL | - | - | -
HAMAMELOSE-KINASE-RXN: ATP/hamamelose 2'-phosphotransferase | D-hamamelose: C6H12O6 + ATP: C10H12N5O13P3 <-> H+: H + D-hamamelose 2+-phosphate: C6H11O9P + ADP: C10H12N5O10P2 | CCO-CYTOSOL | - | - | -
HEXOKINASE-RXN: ATP-dependent hexokinase | a D-hexose: C6H12O6 + ATP: C10H12N5O13P3 <-> D-hexose 6-phosphate: C6H11O9P + ADP: C10H12N5O10P2 + H+: H | CCO-CYTOSOL | - | - | -
HYGROMYCIN-B-KINASE-RXN: ATP:hygromycin-B 7''-O-phosphotransferase | hygromycin-B: C20H40N3O13 + ATP: C10H12N5O13P3 <-> H+: H + 7++-O-phosphohygromycin B: C20H39N3O16P + ADP: C10H12N5O10P2 | CCO-CYTOSOL | - | - | -
KANAMYCIN-KINASE-RXN: ATP:kanamycin 3'-O-phosphotransferase | a kanamycin: + ATP: C10H12N5O13P3 <-> a kanamycin-3-phosphate: + ADP: C10H12N5O10P2 + H+: H | CCO-CYTOSOL | - | - | -
_2.7.10.2-RXN: 2.7.10.2-RXN | ATP: C10H12N5O13P3 + a [protein]-L-tyrosine: <-> a protein-L-tyrosine phosphate: + ADP: C10H12N5O10P2 + H+: H | CCO-CYTOSOL | - | - | -
_2.7.1.109-RXN: 2.7.1.109-RXN | ATP: C10H12N5O13P3 + a 3-hydroxy-3-methylglutaryl-CoA reductase: <-> ADP: C10H12N5O10P2 + a 3-hydroxy-3-methylglutaryl-CoA reductase-phosphate: | CCO-CYTOSOL | - | - | -
_2.7.11.10-RXN: 2.7.11.10-RXN | ATP: C10H12N5O13P3 + an IkappaB protein: <-> ADP: C10H12N5O10P2 + a phosphorylated IkappaB protein: | CCO-CYTOSOL | - | - | -
_2.7.11.11-RXN: 2.7.11.11-RXN | ATP: C10H12N5O13P3 + a protein: <-> ADP: C10H12N5O10P2 + a phosphoprotein: | CCO-CYTOSOL | - | - | -
_2.7.11.12-RXN: 2.7.11.12-RXN | ATP: C10H12N5O13P3 + a protein: <-> ADP: C10H12N5O10P2 + a phosphoprotein: | CCO-CYTOSOL | - | - | -
_2.7.11.13-RXN: 2.7.11.13-RXN | ATP: C10H12N5O13P3 + a protein: <-> ADP: C10H12N5O10P2 + a phosphoprotein: | CCO-CYTOSOL | - | - | -
_2.7.11.14-RXN: 2.7.11.14-RXN | a rhodopsin: + ATP: C10H12N5O13P3 <-> a phosphorhodopsin: + ADP: C10H12N5O10P2 | CCO-CYTOSOL | - | - | -
_2.7.11.15-RXN: 2.7.11.15-RXN | ATP: C10H12N5O13P3 + a beta-adrenergic receptor: <-> ADP: C10H12N5O10P2 + a phosphorylated beta-adrenergic receptor: | CCO-CYTOSOL | - | - | -
_2.7.11.16-RXN: 2.7.11.16-RXN | ATP: C10H12N5O13P3 + a G-protein-coupled-receptor: <-> ADP: C10H12N5O10P2 + a phosphorylated G-protein-coupled-receptor: | CCO-CYTOSOL | - | - | -
_2.7.11.17-RXN: 2.7.11.17-RXN | ATP: C10H12N5O13P3 + a protein: <-> ADP: C10H12N5O10P2 + a phosphoprotein: | CCO-CYTOSOL | - | - | -
_2.7.11.19-RXN: 2.7.11.19-RXN | a phosphorylase b: + 2 ATP: C10H12N5O13P3 <-> a phosphorylase a: + 2 ADP: C10H12N5O10P2 | CCO-CYTOSOL | - | - | -
_2.7.11.2-RXN: 2.7.11.2-RXN | ATP: C10H12N5O13P3 + a pyruvate dehydrogenase: <-> ADP: C10H12N5O10P2 + a phosphorylated pyruvate dehydrogenase: | CCO-CYTOSOL | - | - | -
_2.7.11.20-RXN: 2.7.11.20-RXN | ATP: C10H12N5O13P3 + elongation-factor 2: <-> ADP: C10H12N5O10P2 + phosphorylated elongation-factor 2: | CCO-CYTOSOL | - | - | -
_2.7.11.21-RXN: 2.7.11.21-RXN | ATP: C10H12N5O13P3 + a protein: <-> ADP: C10H12N5O10P2 + a phosphoprotein: | CCO-CYTOSOL | - | - | -
_2.7.11.22-RXN: 2.7.11.22-RXN | ATP: C10H12N5O13P3 + a protein: <-> ADP: C10H12N5O10P2 + a phosphoprotein: | CCO-CYTOSOL | - | - | -
_2.7.11.24-RXN: 2.7.11.24-RXN | ATP: C10H12N5O13P3 + a protein: <-> ADP: C10H12N5O10P2 + a phosphoprotein: | CCO-CYTOSOL | - | - | -
_2.7.11.25-RXN: 2.7.11.25-RXN | ATP: C10H12N5O13P3 + mitogen-activated protein kinase kinase: <-> ADP: C10H12N5O10P2 + phosphorylated mitogen-activated protein kinase kinase: | CCO-CYTOSOL | - | - | -
_2.7.11.30-RXN: 2.7.11.30-RXN | ATP: C10H12N5O13P3 + a receptor protein: <-> ADP: C10H12N5O10P2 + a phosphorylated receptor protein: | CCO-CYTOSOL | - | - | -
_2.7.11.4-RXN: 2.7.11.4-RXN | ATP: C10H12N5O13P3 + a branched-chain 2-keto acid dehydrogenase: <-> ADP: C10H12N5O10P2 + a phosphorylated branched-chain 2-keto acid dehydrogenase: | CCO-CYTOSOL | - | - | -
_2.7.11.6-RXN: 2.7.11.6-RXN | ATP: C10H12N5O13P3 + [tyrosine-3-monooxygenase]: <-> ADP: C10H12N5O10P2 + phosphorylated [tyrosine-3-monooxygenase]: | CCO-CYTOSOL | - | - | -
_2.7.11.7-RXN: 2.7.11.7-RXN | a myosin heavy chain: + ATP: C10H12N5O13P3 <-> a myosin-heavy chain-phosphate: + ADP: C10H12N5O10P2 | CCO-CYTOSOL | - | - | -
_2.7.11.8-RXN: 2.7.11.8-RXN | Fas-activated serine/threonine protein: + ATP: C10H12N5O13P3 <-> Fas-activated serine/threonine phosphoprotein: + ADP: C10H12N5O10P2 | CCO-CYTOSOL | - | - | -
_2.7.11.9-RXN: 2.7.11.9-RXN | Goodpasture antigen-binding protein: + ATP: C10H12N5O13P3 <-> Goodpasture antigen-binding phosphoprotein: + ADP: C10H12N5O10P2 | CCO-CYTOSOL | - | - | -
DEPHOSPHO-REDUCTASE-KINASE-KINASE-RXN: AMP-activated kinase | ATP: C10H12N5O13P3 + dephospho-[hydroxymethylglutaryl-CoA reductase (NADPH)] kinase: <-> ADP: C10H12N5O10P2 + [hydroxymethylglutaryl-CoA reductase (NADPH)] kinase: | CCO-CYTOSOL | - | - | -
PHOSICITDEHASE-RXN: ATP:[isocitrate dehydrogenase (NADP+)] phosphotransferase | an isocitrate dehydrogenase: + ATP: C10H12N5O13P3 <-> a phosphorylated isocitrate dehydrogenase: + ADP: C10H12N5O10P2 | CCO-CYTOSOL | - | - | -
RNA-POLYMERASE-SUBUNIT-KINASE-RXN: ATP:[DNA-directed RNA polymerase] phosphotransferase | ATP: C10H12N5O13P3 + [a DNA-directed RNA-polymerase]: <-> ADP: C10H12N5O10P2 + phospho-[DNA-directed RNA-polymerase]: | CCO-CYTOSOL | - | - | -
TAU-PROTEIN-KINASE-RXN: ATP:[tau-protein] O-phosphotransferase | ATP: C10H12N5O13P3 + a tau protein: <-> ADP: C10H12N5O10P2 + an O-phospho-tau protein: | CCO-CYTOSOL | - | - | -
TROPOMYOSIN-KINASE-RXN: ATP:tropomyosin O-phosphotransferase | ATP: C10H12N5O13P3 + a tropomyocin: <-> ADP: C10H12N5O10P2 + an O-phosphotropomyocin: | CCO-CYTOSOL | - | - | -
_2.7.11.18-RXN: 2.7.11.18-RXN | H+: H + ATP: C10H12N5O13P3 + myosin light-chain: <-> ADP: C10H12N5O10P2 + myosin light-chain phosphate: | CCO-CYTOSOL | - | - | -
_2.7.11.27-RXN: 2.7.11.27-RXN | H+: H + ATP: C10H12N5O13P3 + [acetyl-CoA carboxylase]: <-> ADP: C10H12N5O10P2 + [acetyl-CoA carboxylase] phosphate: | CCO-CYTOSOL | - | - | -
_2.7.11.29-RXN: 2.7.11.29-RXN | ATP: C10H12N5O13P3 + [low-density-lipoprotein receptor]-L-serine: <-> ADP: C10H12N5O10P2 + [low-density-lipoprotein receptor]-O-phospho-L-serine: | CCO-CYTOSOL | - | - | -
_2.7.12.1-RXN: 2.7.12.1-RXN | ATP: C10H12N5O13P3 + a protein: <-> ADP: C10H12N5O10P2 + a phosphoprotein: | CCO-CYTOSOL | - | - | -
_2.7.12.2-RXN: 2.7.12.2-RXN | ATP: C10H12N5O13P3 + a protein: <-> ADP: C10H12N5O10P2 + a phosphoprotein: | CCO-CYTOSOL | - | - | -
_2.7.13.1-RXN: 2.7.13.1-RXN | ATP: C10H12N5O13P3 + a [protein]-L-histidine: <-> ADP: C10H12N5O10P2 + a protein-Npi-phospho-L-histidine: + H+: H | CCO-CYTOSOL | - | - | -
_2.7.13.2-RXN: 2.7.13.2-RXN | a [protein]-L-histidine: + ATP: C10H12N5O13P3 <-> a protein-Ntau-phospho-L-histidine: + ADP: C10H12N5O10P2 + H+: H | CCO-CYTOSOL | - | - | -
_2.7.13.3-RXN: 2.7.13.3-RXN | ATP: C10H12N5O13P3 + a [protein]-L-histidine: <-> ADP: C10H12N5O10P2 + a protein N-phospho-L-histidine: + H+: H | CCO-CYTOSOL | - | - | -
BRANCHED-CHAIN-FATTY-ACID-KINASE-RXN: ATP:branched-chain-fatty-acid 1-phosphotransferase | isobutyrate: C4H7O2 + ATP: C10H12N5O13P3 <-> 2-methylpropanoyl phosphate: C4H7O5P + ADP: C10H12N5O10P2 | CCO-CYTOSOL | - | - | -
GLUTAMATE-1-KINASE-RXN: ATP:L-glutamate 1-phosphotransferase | L-glutamate: C5H8NO4 + ATP: C10H12N5O13P3 <-> alpha-L-glutamyl phosphate: C5H8NO7P + ADP: C10H12N5O10P2 | CCO-CYTOSOL | - | - | -
LOMBRICINE-KINASE-RXN: ATP:lombricine N-phosphotransferase | lombricine: C6H15N4O6P + ATP: C10H12N5O13P3 <-> H+: H + N-phospholombricine: C6H14N4O9P2 + ADP: C10H12N5O10P2 | CCO-CYTOSOL | - | - | -
OPHELINE-KINASE-RXN: ATP:guanidinoethyyl-methyl-phosphate phosphotransferase | guanidinoethyl methyl phosphate: C4H12N3O4P + ATP: C10H12N5O13P3 <-> H+: H + N+-phosphoguanidinoethyl methyl phosphate: C4H11N3O7P2 + ADP: C10H12N5O10P2 | CCO-CYTOSOL | - | - | -
AGMATINE-KINASE-RXN: ATP:agmatine N4-phosphotransferase | agmatine: C5H16N4 + ATP: C10H12N5O13P3 <-> 2 H+: H + N4-Phosphoagmatine: C5H14N4O3P + ADP: C10H12N5O10P2 | CCO-CYTOSOL | - | - | -
HYPOTAUROCYAMINE-KINASE-RXN: ATP:hypotaurocyamine N-phosphotransferase | hypotaurocyamine: C3H9N3O2S + ATP: C10H12N5O13P3 <-> H+: H + Nomega-phosphohypotaurocyamine: C3H8N3O5PS + ADP: C10H12N5O10P2 | CCO-CYTOSOL | - | - | -
NUCLEOSIDE-PHOSPHATE-KINASE-RXN: ATP:nucleoside-phosphate phosphotransferase | ATP: C10H12N5O13P3 + a nucleoside monophosphate: <-> ADP: C10H12N5O10P2 + a nucleoside diphosphate: | CCO-CYTOSOL | - | - | -
DEOXYNUCLEOSIDE-PHOSPHATE-KINASE-RXN: (deoxy)nucleoside-phosphate kinase | a deoxyribonucleoside monophosphate: + ATP: C10H12N5O13P3 <-> a deoxyribonucleoside diphosphate: + ADP: C10H12N5O10P2 | CCO-CYTOSOL | - | - | -
FARNESYL-DIPHOSPHATE-KINASE-RXN: ATP:farnesyl-diphosphate phosphotransferase | (2E,6E)-farnesyl diphosphate: C15H25O7P2 + ATP: C10H12N5O13P3 <-> farnesyl triphosphate: C15H25O10P3 + ADP: C10H12N5O10P2 | CCO-CYTOSOL | - | - | -
_2.7.4.19-RXN: 2.7.4.19-RXN | deoxy-5-methylcytidylate: C10H14N3O7P + ATP: C10H12N5O13P3 <-> 5-methyldeoxycytidine diphosphate: C10H14N3O10P2 + ADP: C10H12N5O10P2 | CCO-CYTOSOL | - | - | -
_2.7.4.22-RXN: 2.7.4.22-RXN | ATP: C10H12N5O13P3 + uridine-5+-phosphate: C9H11N2O9P <-> ADP: C10H12N5O10P2 + UDP: C9H11N2O12P2 | CCO-CYTOSOL | - | - | -
RXN0-5209 | H+: H + ATP: C10H12N5O13P3 + ADP: C10H12N5O10P2 -> 5+,5+++-diadenosine triphosphate: C20H24N10O16P3 + diphosphate: HO7P2 | CCO-CYTOSOL | - | - | -
RXN-10968 | phosphoribosyl-ATP: C15H19N5O20P4 + diphosphate: HO7P2 <-> ATP: C10H12N5O13P3 + 5-phospho-alpha-D-ribose 1-diphosphate: C5H8O14P3 | CCO-CYTOSOL | - | - | -
RXN-8118 | 2,4-substituted-furan: C6H4O7P + ATP: C10H12N5O13P3 + NAD(P)H: + H+: H -> 2-furaldehyde: C6H5O6P + ADP: C10H12N5O10P2 + phosphate: HO4P + NAD(P)+: | CCO-CYTOSOL | - | - | -
RXN0-5291 | H+: H + thiamin diphosphate: C12H16N4O7P2S + ADP: C10H12N5O10P2 <-> adenosine thiamine triphosphate: C22H28N9O13P3S + phosphate: HO4P | CCO-CYTOSOL | - | - | -
RXN0-5291_REVERSE | phosphate: HO4P + adenosine thiamine triphosphate: C22H28N9O13P3S -> ADP: C10H12N5O10P2 + H+: H + thiamin diphosphate: C12H16N4O7P2S | CCO-CYTOSOL | - | - | -
_2.7.7.35-RXN: 2.7.7.35-RXN | H+: H + D-ribose-5-phosphate: C5H9O8P + ADP: C10H12N5O10P2 <-> phosphate: HO4P + ADP-ribose: C15H21N5O14P2 | CCO-CYTOSOL | - | - | -
_3.2.1.143-RXN: 3.2.1.143-RXN | a poly(ADP-ribose): C30H40N10O27P4 + H2O: H2O <-> a poly(ADP-ribose): C30H40N10O27P4 + ADP-ribose: C15H21N5O14P2 | CCO-CYTOSOL | - | - | -
NADP+-NUCLEOSIDASE-RXN: NAD(P) nucleosidase | NAD(P)+: + H2O: H2O <-> ADP-ribose: C15H21N5O14P2 + nicotinamide: C6H6N2O | CCO-CYTOSOL | - | - | -
_3.2.2.24-RXN: 3.2.2.24-RXN | ADP-D-ribosyl-(dinitrogen reductase): <-> ADP-ribose: C15H21N5O14P2 + a dinitrogen reductase: | CCO-CYTOSOL | - | - | -
ADP-RIBOSYLARGININE-HYDROLASE-RXN: ADP-ribose-L-arginine cleavage enzyme | a protein-Nomega-(ADP-D-ribosyl)-L-arginine: + H2O: H2O <-> ADP-ribose: C15H21N5O14P2 + a [protein]-L-arginine: | CCO-CYTOSOL | - | - | -
RXN-8732: omega-N-(ADP-D-ribosyl)-L-arginine ADP-ribosylhydrolase | Nomega-(ADP-D-ribosyl)-L-arginine: C21H34N9O15P2 + H2O: H2O <-> ADP-ribose: C15H21N5O14P2 + L-arginine: C6H15N4O2 | CCO-CYTOSOL | - | - | -
_3.2.2.24-RXN_REVERSE: 3.2.2.24-RXN_REVERSE | ADP-ribose: C15H21N5O14P2 + a dinitrogen reductase: -> ADP-D-ribosyl-(dinitrogen reductase): | CCO-CYTOSOL | - | - | -
_2.4.2.37-RXN: 2.4.2.37-RXN | a dinitrogen reductase: + NAD+: C21H26N7O14P2 <-> ADP-D-ribosyl-(dinitrogen reductase): + nicotinamide: C6H6N2O | CCO-CYTOSOL | - | - | -
_2.4.2.37-RXN_REVERSE: 2.4.2.37-RXN_REVERSE | nicotinamide: C6H6N2O + ADP-D-ribosyl-(dinitrogen reductase): -> a dinitrogen reductase: + NAD+: C21H26N7O14P2 | CCO-CYTOSOL | - | - | -
DCDPC-RXN | (1R,2S)-dihydroxy-1,4-dicarboxy-3,5-cyclohexadiene: C8H6O6 + H2O: H2O + NAD+: C21H26N7O14P2 <-> H+: H + protocatechuate: C7H5O4 + NADH: C21H27N7O14P2 + bicarbonate: CHO3 | CCO-CYTOSOL | - | - | -
RXN-11212 | (S)-methylmalonate-semialdehyde: C4H5O3 + coenzyme A: C21H32N7O16P3S + NAD+: C21H26N7O14P2 + H2O: H2O <-> propanoyl-CoA: C24H36N7O17P3S + bicarbonate: CHO3 + NADH: C21H27N7O14P2 + H+: H | CCO-CYTOSOL | - | - | -
RXN-12342: pyrrole-2-carboxylate carboxy-lyase | a pyrrole: C4H5N + bicarbonate: CHO3 -> pyrrole-2-carboxylate: C5H4NO2 + H2O: H2O | CCO-CYTOSOL | - | - | -
RXN-12222: pyrrole-2-carboxylate monooxygenase | pyrrole-2-carboxylate: C5H4NO2 + NADH: C21H27N7O14P2 + H+: H + oxygen: O2 <-> 5-hydroxypyrrole-2-carboxylate: C5H4NO3 + NAD+: C21H26N7O14P2 + H2O: H2O | CCO-CYTOSOL | - | - | -
RXN-12222_REVERSE | H2O: H2O + 5-hydroxypyrrole-2-carboxylate: C5H4NO3 + NAD+: C21H26N7O14P2 -> pyrrole-2-carboxylate: C5H4NO2 + oxygen: O2 + H+: H + NADH: C21H27N7O14P2 | CCO-CYTOSOL | - | - | -
_2-AMINOMUCONATE-REDUCTASE-RXN: 2-AMINOMUCONATE-REDUCTASE-RXN | H+: H + 2-amino-muconate: C6H5NO4 + NADH: C21H27N7O14P2 + H2O: H2O -> 2-oxoadipate: C6H6O5 + ammonia: H3N + NAD+: C21H26N7O14P2 | CCO-CYTOSOL | - | - | -
TRYPTOPHANAMIDASE-RXN: L-Tryptophanamide amidohydrolase | H2O: H2O + L-Tryptophanamide: C11H14N3O <-> H+: H + ammonia: H3N + L-tryptophan: C11H12N2O2 | CCO-CYTOSOL | - | - | -
URETHANASE-RXN: Urethane amidohydrolase (decarboxylating) | H2O: H2O + urethan: C3H7NO2 <-> ammonia: H3N + CO2: CO2 + ethanol: C2H6O | CCO-CYTOSOL | - | - | -
OMEGA-AMIDASE-RXN: alpha-keto acid-omega-amidase | a monoamide of a dicarboxylate: + H2O: H2O <-> ammonia: H3N + a dicarboxylate: | CCO-CYTOSOL | - | - | -
PENTANAMIDASE-RXN: Pentanamide amidohydrolase | H2O: H2O + pentanamide: C5H11NO <-> H+: H + ammonia: H3N + valerate: C5H9O2 | CCO-CYTOSOL | - | - | -
PEPTIDYL-GLUTAMINASE-RXN: peptideglutaminase | H2O: H2O + a [protein]-L-glutamine: <-> ammonia: H3N + a [protein] alpha-L-glutamate: | CCO-CYTOSOL | - | - | -
_3.5.1.66-RXN: 3.5.1.66-RXN | 2 H2O: H2O + 2-(hydroxymethyl)-3-(acetamidomethylene)succinate: C8H9NO6 <-> ammonia: H3N + CO2: CO2 + 2-hydroxymethyl-4-oxobutanoate: C5H7O4 + acetate: C2H3O2 | CCO-CYTOSOL | - | - | -
GLUTACONATE-COA-TRANSFERASE-RXN: (E)-Glutaconate CoA-transferase | glutaconate: C5H4O4 + acetyl-CoA: C23H34N7O17P3S <-> glutaconyl-CoA: C26H35N7O19P3S + acetate: C2H3O2 | CCO-CYTOSOL | - | - | -
_2.8.3.10-RXN: 2.8.3.10-RXN | acetyl-CoA: C23H34N7O17P3S + citrate: C6H5O7 <-> acetate: C2H3O2 + (3S)-citryl-CoA: C27H36N7O22P3S | CCO-CYTOSOL | - | - | -
_6-ACETYLGLUCOSE-DEACETYLASE-RXN: 6-ACETYLGLUCOSE-DEACETYLASE-RXN | H2O: H2O + 6-acetyl-D-glucose: C8H14O7 <-> H+: H + acetate: C2H3O2 + beta-D-glucose: C6H12O6 | CCO-CYTOSOL | - | - | -
ACETYLSALICYLATE-DEACETYLASE-RXN: Acetylsalicylate O-acetylhydrolase | H2O: H2O + aspirin: C9H7O4 <-> H+: H + acetate: C2H3O2 + salicylate: C7H5O3 | CCO-CYTOSOL | - | - | -
RXN-8652: 17-O-acetylajmaline O-acetylhydrolase | 17-O-acetylajmaline: C22H29N2O3 + H2O: H2O <-> H+: H + ajmaline: C20H27N2O2 + acetate: C2H3O2 | CCO-CYTOSOL | - | - | -
ARYLESTERASE-RXN: A-esterase | a phenyl acetate: + H2O: H2O <-> a phenol: + acetate: C2H3O2 | CCO-CYTOSOL | - | - | -
SIALATE-O-ACETYLESTERASE-RXN: N-acetylneuraminate acetyltransferase | H2O: H2O + N-acetyl-O-acetylneuraminate: C13H20NO10 <-> N-acetylneuraminate: C11H18NO9 + H+: H + acetate: C2H3O2 | CCO-CYTOSOL | - | - | -
_3.1.1.47-RXN: 3.1.1.47-RXN | H2O: H2O + a 1-alkyl-2-acetyl-sn-glycero-3-phosphocholine: <-> acetate: C2H3O2 + a 1-alkyl-sn-glycero-3-phosphocholine: + H+: H | CCO-CYTOSOL | - | - | -
_3.1.1.54-RXN: 3.1.1.54-RXN | H2O: H2O + 5-(4-acetoxybut-1-ynyl)-2-2+-bithiophene: C14H12O2S2 <-> H+: H + acetate: C2H3O2 + 5-(4-hydroxybut-1-ynyl)-2,2+-bithiophene: C12H10OS2 | CCO-CYTOSOL | - | - | -
_3.1.1.56-RXN: 3.1.1.56-RXN | 4-methylumbelliferyl acetate: C12H10O4 + H2O: H2O <-> H+: H + acetate: C2H3O2 + 4-methylumbelliferone: C10H8O3 | CCO-CYTOSOL | - | - | -
_3.1.1.58-RXN: 3.1.1.58-RXN | N-acetyl-D-galactosamine-[glycoprotein]: + H2O: H2O <-> D-galactosamine-[glycoprotein]: + H+: H + acetate: C2H3O2 | CCO-CYTOSOL | - | - | -
_3.1.1.66-RXN: 3.1.1.66-RXN | H2O: H2O + 5-(3,4-diacetoxybut-1-ynyl)-2,2+-bithiophene: C16H14O4S2 <-> H+: H + acetate: C2H3O2 + 5-(3-hydroxy-4-acetoxybut-1-ynyl)-2,2+-bithiophene: C14H12O3S2 | CCO-CYTOSOL | - | - | -
_3.1.1.71-RXN: 3.1.1.71-RXN | H2O: H2O + 1-O-alkyl-2-acetyl-sn-glycerol: <-> H+: H + acetate: C2H3O2 + 1-alkyl-sn-glycerol: | CCO-CYTOSOL | - | - | -
_3.5.1.76-RXN: 3.5.1.76-RXN | H2O: H2O + an N-acetylarylalkylamine: <-> acetate: C2H3O2 + an arylalkylamine: + H+: H | CCO-CYTOSOL | - | - | -
_3.5.1.80-RXN: 3.5.1.80-RXN | H2O: H2O + N-acetyl-D-galactosamine-6-phosphate: C8H14NO9P <-> acetate: C2H3O2 + D-galactosamine-6-phosphate: C6H13NO8P | CCO-CYTOSOL | - | - | -
_3.5.1.85-RXN: 3.5.1.85-RXN | H2O: H2O + N-acetylphenylethylamine: C10H13NO <-> acetate: C2H3O2 + 2-phenylethylamine: C8H12N | CCO-CYTOSOL | - | - | -
_4-ACETAMIDOBUTYRYL-COA-DEACETYLASE-RXN: 4-ACETAMIDOBUTYRYL-COA-DEACETYLASE-RXN | H2O: H2O + 4-acetamidobutanoyl-CoA: C27H41N8O18P3S <-> 4-aminobutanoyl-coA: C25H40N8O17P3S + acetate: C2H3O2 | CCO-CYTOSOL | - | - | -
ACETYLSPERMIDINE-DEACETYLASE-RXN: N8-acetylspermidine amidohydrolase | H2O: H2O + N8-acetylspermidine: C9H23N3O <-> spermidine: C7H22N3 + acetate: C2H3O2 | CCO-CYTOSOL | - | - | -
RXN-11290: BC1960 | a peptidoglycan: + H2O: H2O <-> a deacetylated peptidoglycan: + acetate: C2H3O2 + H+: H | CCO-CYTOSOL | - | - | -